2-Acyl-sn-glycero-3-phosphoglycerol (N-C16:0) metabolism (SMP0699520)

Organism: Haemophilus haemolyticus M19501
Category: Metabolite Pathway / Metabolic
Propagated by homology from SMP0653536

Summary:
The metabolism of 1-Acyl-sn-glycero-3-phosphoethanolamine compounds represents a tightly coordinated sequence of biosynthetic and degradative processes that connect lipid metabolism with central carbon pathways such as glycolysis. The pathway typically begins with the formation of glycerol 3-phosphate, generated through the NADPH-dependent reduction of dihydroxyacetone phosphate (DHAP) by glycerol-3-phosphate dehydrogenase, linking the lipid pathway to glycolytic intermediates. This glycerol 3-phosphate then serves as a foundational scaffold for phospholipid biosynthesis. In the first acylation step, glycerol-3-phosphate acyltransferase transfers an acyl group from a corresponding acyl-CoA (such as lauroyl-, myristoyl-, or palmitoyl-CoA) to the sn-1 position, producing a lysophosphatidic acid (LysoPA) species. A second acyl chain, typically unsaturated, is added at the sn-2 position by 1-acylglycerol-3-phosphate O-acyltransferase, forming a fully acylated phosphatidic acid (PA). This PA is then activated by CDP-diglyceride synthetase using cytidine triphosphate (CTP) to yield CDP-diacylglycerol (CDP-DG), a key intermediate in the biosynthesis of phospholipids. Through the action of phosphatidylserine synthase, L-serine is incorporated to form phosphatidylserine (PS), which is subsequently decarboxylated by phosphatidylserine decarboxylase to produce phosphatidylethanolamine (PE). This PE can then undergo N-acylation of its ethanolamine headgroup, catalyzed by phospholipase A1, which transfers an additional acyl group (often saturated) from an acyl-CoA to form 1-Acyl-sn-glycero-3-phosphoethanolamine (N-acyl-PE). At this point, the N-acyl-PE molecule may function as a membrane-associated signaling or structural lipid. However, it can also be routed back into central metabolism. Glycerophosphoryl diester phosphodiesterase hydrolyzes the compound to yield 1-acyl-sn-glycerol 3-phosphate, ethanolamine, and a proton. The liberated ethanolamine is further catabolized by ethanolamine ammonia-lyase, which converts it into acetaldehyde and ammonia. Acetaldehyde is then oxidized by acetaldehyde dehydrogenase in the presence of NAD⁺ and Coenzyme A to form acetyl-CoA, a core metabolic intermediate that feeds directly into the TCA cycle or glycolysis via the acetyl-CoA.